1946016.0 (lanl/friendlyNets): Phenylalanine, tyrosine and tryptophan biosynthesis
Organism: Alistipes sp. UBA936
10 reactions and 7 genes.
The model file names no subsystems; reactions are grouped by the subsystem or pathway that their identifiers have in BiGG, VMH, KEGG or MetaCyc, so a group may be only a fragment of its pathway.

- Shikimate + ATP => 3-phosphoshikimate + ADP + H+ in the cytosol. ATP:shikimate 3-phosphotransferase (EC 2.7.1.71), encoded by MCX4300777.1.
- Phosphoenolpyruvate + 3-phosphoshikimate <=> Phosphate + 5-O--1-Carboxyvinyl-3-phosphoshikimate in the cytosol. Phosphoenolpyruvate:3-phosphoshikimate 5-O-(1-carboxyvinyl)-transferase (EC 2.5.1.19), encoded by MCX4300851.1.
- 5-O--1-Carboxyvinyl-3-phosphoshikimate => Phosphate + Chorismate in the cytosol. 5-O-(1-Carboxyvinyl)-3-phosphoshikimate phosphate-lyase (chorismate-forming) (EC 4.2.3.5), encoded by MCX4300852.1.
- Chorismate => Prephenate in the cytosol. Chorismate pyruvatemutase (EC 5.4.99.5), encoded by MCX4301379.1.
- Prephenate + NAD => p-hydroxyphenylpyruvate + NADH + CO2 in the cytosol. Prephenate:NAD+ oxidoreductase(decarboxylating) (EC 1.3.1.12), encoded by MCX4300851.1.
- H+ + Prephenate => Phenylpyruvate + H2O + CO2 in the cytosol. prephenate hydro-lyase (decarboxylating; phenylpyruvate-forming) (EC 4.2.1.51, 4.2.1.91), encoded by MCX4301379.1.
- NADP + Shikimate <=> 3-Dehydroshikimate + NADPH + H+ in the cytosol. Shikimate:NADP+ 3-oxidoreductase (EC 1.1.1.25, 1.1.1.282), encoded by MCX4300656.1.
- H2O + Phosphoenolpyruvate + D-Erythrose4-phosphate => Phosphate + DAHP in the cytosol. Phosphoenolpyruvate:D-erythrose-4-phosphate C-(1-carboxyvinyl)transferase (phosphate hydrolysing, 2-carboxy-2-oxoethyl-forming) (EC 2.5.1.54, 4.1.2.15), encoded by MCX4301379.1.
- DAHP => 5-Dehydroquinate + Phosphate in the cytosol. 2-Dehydro-3-deoxy-D-arabino-heptonate 7-phosphate phosphate-lyase (cyclyzing) (EC 4.2.3.4), encoded by MCX4301478.1.
- 5-Dehydroquinate => H2O + 3-Dehydroshikimate in the cytosol. 3-Dehydroquinate hydro-lyase (EC 4.2.1.10), encoded by MCX4301166.1.